One subsystem of Cricetulus griseus (cnapy-org/metabolic-pathway-maps), a genome-scale metabolic model of Cricetulus griseus: 5 reactions and 7 genes.

1. Carboxylesterase (cocaine) (er), EC 3.1.1.84
   Coke r + H2O -> Benzoate + Egme r + H+  (endoplasmic reticulum)
   Genes: Ces2 or Bche

2. Ecgonine methyl esterase (ER), EC 3.1.1.-
   Egme r + H2O -> Ecgon r + H+ + Methanol  (endoplasmic reticulum)
   Genes: Aadac

3. Ecgonine isomerase (ER), EC 5.1.-.-
   Ecgon r <-> Pecgon r  (endoplasmic reticulum)

4. Pseudoecgonine CoA transferase (ER)
   ATP + CoA + H+ + Pecgon r -> AMP + Pecgoncoa r + Diphosphate  (endoplasmic reticulum)

5. N-Methylputrescine:oxygen oxidoreductase (deaminating), EC 1.4.3.21, 1.4.3.6
   Nmptrc c + O2 -> 1mpyr c + Hydrogen peroxide + Ammonium  (cytosol)
   Genes: Aoc3 or LOC100771382 or Aoc2 or LOC100763954

Genes: Ces2, Bche, Aadac, Aoc3, LOC100771382, Aoc2, LOC100763954

Subsystem: ALKALOID SYNTHESIS